Pyruvate metabolism in an organism or community that the file does not name
Subsystem of Bacteroides_12 (cgj-tang/MAMBO_MCMC_run), a genome-scale metabolic model of an organism or community that the file does not name. It holds 8 reactions and 13 genes.
The model file names no subsystems; reactions are grouped by the subsystem or pathway that their identifiers have in BiGG, VMH, KEGG or MetaCyc, so a group may be only a fragment of its pathway.

- (R)-S-Lactoylglutathione ⇌ GSH + 2-Oxopropanal in the cytosol_0. S Lactoylglutathione methylglyoxal lyase isomerizing (EC 4.4.1.5), encoded by kb|g.244851.CDS.3134.
- H2O + NAD + L-Lactaldehyde ⇌ NADH + 2 H+ + L-Lactate in the cytosol_0. (S)-lactaldehyde:NAD+ oxidoreductase (EC 1.2.1.-, 1.2.1.21, 1.2.1.22), encoded by kb|g.244851.CDS.1061.
- Acetyl-CoA + Formate ⇌ CoA + Pyruvate in the cytosol_0. Acetyl-CoA:formate C-acetyltransferase (EC 2.3.1.54), encoded by ((kb|g.244851.CDS.3646) or (kb|g.244851.CDS.540)) or ((kb|g.244851.CDS.675) or (kb|g.244851.CDS.3562)).
- 2 Cytochrome c3+ + D-Lactate ⇌ Pyruvate + 2 H+ + 2 Cytochrome c2+ in the cytosol_0. Lactate ferricytochrome c 2 oxidoreductase (EC 1.1.2.4), encoded by kb|g.244851.CDS.2341.
- NAD + D-Lactate ⇌ NADH + Pyruvate + H+ in the cytosol_0. Lactate NAD oxidoreductase (EC 1.1.1.28), encoded by kb|g.244851.CDS.2341.
- ATP + Phosphate + Pyruvate + H+ ⇌ PPi + AMP + Phosphoenolpyruvate in the cytosol_0. ATP:pyruvate,orthophosphate phosphotransferase (EC 2.7.9.1), encoded by kb|g.244851.CDS.3206.
- NADP + L-Malate → NADPH + CO2 + Pyruvate in the cytosol_0. (S)-Malate:NADP+ oxidoreductase(oxaloacetate-decarboxylating) (EC 1.1.1.40), encoded by kb|g.244851.CDS.490.
- Oxaloacetate + H+ → CO2 + Pyruvate in the cytosol_0. Oxaloacetate carboxy-lyase (EC 1.1.1.38, 1.1.1.40, 4.1.1.112), encoded by ((kb|g.244851.CDS.267) or (kb|g.244851.CDS.2959) or (kb|g.244851.CDS.2416)) or (kb|g.244851.CDS.2340).

Genes: kb|g.244851.CDS.3134, kb|g.244851.CDS.1061, kb|g.244851.CDS.3646, kb|g.244851.CDS.540, kb|g.244851.CDS.675, kb|g.244851.CDS.3562, kb|g.244851.CDS.490, kb|g.244851.CDS.2341, kb|g.244851.CDS.267, kb|g.244851.CDS.2959, kb|g.244851.CDS.2416, kb|g.244851.CDS.2340, kb|g.244851.CDS.3206